Penicillium chrysogenum genome-scale model (SysBioChalmers/RAVEN): Glycine, serine and threonine metabolism
Organism: Penicillium chrysogenum
23 reactions.

1. ATP:(R)-glycerate 3-phosphotransferase (r0615), EC 2.7.1.31
   ATP + D-glycerate => 3-phospho-D-glycerate + ADP  (cytosol)

2. 3-phospho-D-glycerate:NAD+ 2-oxidoreductase (r0618), EC 1.1.1.95
   3-phospho-D-glycerate + NAD(+) => 3-phosphonooxypyruvate + NADH  (cytosol)

3. 3-phosphoserine:2-oxoglutarate aminotransferase (r0619), EC 2.6.1.52
   3-phosphonooxypyruvate + L-glutamate => 2-oxoglutarate + O-phospho-L-serine  (cytosol)

4. O-phospho-L-serine phosphohydrolase (r0620), EC 3.1.3.3
   H2O + O-phospho-L-serine => L-serine + phosphate  (cytosol)

5. L-serine ammonia-lyase (r0617), EC 4.3.1.17
   L-serine => NH3 + pyruvate  (cytosol)

6. L-serine hydro-lyase (adding homocysteine; L-cystathionine-forming) (r0632), EC 4.2.1.22
   L-homocysteine + L-serine => H2O + L-cystathionine  (cytosol)

7. L-homoserine:NADP+ oxidoreductase (r0621), EC 1.1.1.3
   L-aspartate 4-semialdehyde + NADPH => L-homoserine + NADP(+)  (cytosol)

8. ATP:L-homoserine O-phosphotransferase (r0623), EC 2.7.1.39
   ATP + L-homoserine => ADP + O-phospho-L-homoserine  (cytosol)

9. O-phospho-L-homoserine phosphate-lyase (adding water;L-threonine-forming) (r0624), EC 4.2.3.1
   H2O + O-phospho-L-homoserine => L-threonine + phosphate  (cytosol)

10. threonine dehydrogenase (r0616), EC 1.1.1.103
   H2O + L-threonine + NAD(+) => acetate + glycine + NADH  (cytosol)

11. L-threonine acetaldehyde-lyase (glycine-forming) (r0625), EC 4.1.2.5
   L-threonine <=> acetaldehyde + glycine  (cytosol)

12. L-threonine:NAD+ oxidoreductase (r0626), EC 1.1.1.103
   L-threonine + NAD(+) => L-2-amino-3-oxobutanoate + NADH  (cytosol)

13. spontaneous conversion (r0637)
   L-2-amino-3-oxobutanoate => aminoacetone + CO2  (cytosol)

14. aminoacetone:oxygen oxidoreductase(deaminating) (r0627), EC 1.4.3.4, 1.4.3.21
   aminoacetone + H2O + O2 => H2O2 + methylglyoxal + NH3  (cytosol)

15. L-homoserine:NAD+ oxidoreductase (r0622), EC 1.1.1.3
   L-aspartate 4-semialdehyde + NADH => L-homoserine + NAD(+)  (cytosol)

16. p-cumic alcohol:NAD+ oxidoreductase (r0629), EC 1.2.1.8
   betaine aldehyde + NAD(+) => glycine betaine + NADH  (cytosol)

17. choline dehydrogenase (r0628), EC 1.1.99.1
   choline [cytosol] + FAD [mitochondria] => betaine aldehyde [cytosol] + FADH2 [mitochondria]

18. N,N-dimethylglycine oxidase (r0630), EC 1.5.99.2
   FAD + H2O + N,N-dimethylglycine => FADH2 + formaldehyde + sarcosine  (mitochondria)

19. sarcosine:oxygen oxidoreductase (demethylating) (r0631), EC 1.5.3.1
   H2O + O2 + sarcosine => formaldehyde + glycine + H2O2  (cytosol)

20. L-threonine ammonia-lyase (2-oxobutanoate-forming) (r0633), EC 4.3.1.19
   L-threonine => 2-oxobutanoate + NH3  (mitochondria)

21. glycine:lipoylprotein oxidoreductase (decarboxylating and acceptor-aminomethylating) (r0634), EC 1.4.4.2
   glycine + lipoyllysine-[H-protein] => CO2 + S-aminomethyldihydrolipoyllysine-[H-protein]  (mitochondria)

22. S-aminomethyldihydrolipoylprotein:(6S)-tetrahydrofolate aminomethyltransferase (ammonia-forming) (r0635), EC 2.1.2.10
   S-aminomethyldihydrolipoyllysine-[H-protein] + tetrahydrofolate => 5,10-methylenetetrahydrofolate + dihydrolipoyllysine-[H-protein] + NH3  (mitochondria)

23. dihydrolipoylprotein:NAD+ oxidoreductase (r0636), EC 1.8.1.4
   dihydrolipoyllysine-[H-protein] + NAD(+) => lipoyllysine-[H-protein] + NADH  (mitochondria)